# Cardiolipin Biosynthesis CL(18:0/22:5(4Z,7Z,10Z,13Z,16Z)/20:4(5Z,8Z,11Z,14Z)/18:1(9Z)) (SMP0651306)

Organism: Rattus norvegicus
Category: Metabolite Pathway / Metabolic

## Description
Cardiolipin (CL) is an important component of the inner mitochondrial membrane where it constitutes about 20% of the total lipid composition. It is essential for the optimal function of numerous enzymes that are involved in mitochondrial energy metabolism (Wikipedia). Cardiolipin biosynthesis occurs mainly in the mitochondria, but there also exists an alternative synthesis route for CDP-diacylglycerol that takes place in the endoplasmic reticulum. This second route may supplement this pathway. All membrane-localized enzymes are coloured dark green in the image. First, dihydroxyacetone phosphate (or glycerone phosphate) from glycolysis is used by the cytosolic enzyme glycerol-3-phosphate dehydrogenase [NAD(+)] to synthesize sn-glycerol 3-phosphate. Second, the mitochondrial outer membrane enzyme glycerol-3-phosphate acyltransferase esterifies an acyl-group to the sn-1 position of sn-glycerol 3-phosphate to form 1-acyl-sn-glycerol 3-phosphate (lysophosphatidic acid or LPA). Third, the enzyme 1-acyl-sn-glycerol-3-phosphate acyltransferase converts LPA into phosphatidic acid (PA or 1,2-diacyl-sn-glycerol 3-phosphate) by esterifying an acyl-group to the sn-2 position of the glycerol backbone. PA is then transferred to the inner mitochondrial membrane to continue cardiolipin synthesis. Fourth, magnesium-dependent phosphatidate cytidylyltransferase catalyzes the conversion of PA into CDP-diacylglycerol. Fifth, CDP-diacylglycerol--glycerol-3-phosphate 3-phosphatidyltransferase synthesizes phosphatidylglycerophosphate (PGP). Sixth, phosphatidylglycerophosphatase and protein-tyrosine phosphatase dephosphorylates PGP to form phosphatidylglycerol (PG). Last, cardiolipin synthase catalyzes the synthesis of cardiolipin by transferring a phosphatidyl group from a second CDP-diacylglycerol to PG. It requires a divalent metal cation cofactor.

## References
PMID 15057822, PMID 22673903, PMID 15489334, PMID 15632090